888050.3 (emmamglass/ProbioticsAndWomensHealth): beta-Alanine metabolism
Organism: Schaalia cardiffensis F0333
5 reactions and 5 genes.
The model file names no subsystems; reactions are grouped by the subsystem or pathway that their identifiers have in BiGG, VMH, KEGG or MetaCyc, so a group may be only a fragment of its pathway.
Gene identifiers with a prefix, such as dex:HWD60_13890, appear to be sequence matches in KEGG and can belong to other species.

1. 3-Hydroxypropionyl-CoA hydro-lyase (rxn32064_c), EC 4.2.1.116, 4.2.1.17
   3-Hydroxypropanoyl-CoA <-> H2O + Acrylyl-CoA  (cytosol)
   Genes: dex:HWD60_13890

2. Propanoyl-Coa:(Acceptor) 2,3-Oxidoreductase (rxn32155_c), EC 1.3.99.3
   Acrylyl-CoA + FADH2 -> FAD + Propionyl-CoA  (cytosol)
   Genes: gbi:PG2T_09165

3. L-Aspartate 1-Carboxy-Lyase (Beta-Alanine-Forming) (rxn00346_c), EC 4.1.1.11, 4.1.1.15
   L-Aspartate + H+ -> beta-Alanine + CO2  (cytosol)
   Genes: soo:FBF35_09025

4. Pantoate:Beta-Alanine Ligase (Amp-Forming) (rxn35352_c), EC 6.3.2.1
   beta-Alanine + Pantoate + ATP -> PAN + PPi + AMP + 2 H+  (cytosol)
   Genes: soo:FBF35_09030

5. Primary-Amine Oxidase (rxn33822_c), EC 1.4.3.21, 1.4.3.22, 1.4.3.6
   1,3-Propanediamine + H2O + O2 -> 3-Aminopropanal + NH3 + H2O2  (cytosol)
   Genes: agy:ATC03_00980